L-lysine biosynthesis I in Limosilactobacillus reuteri
Subsystem of I49 (AGStecher/OMM12-Resource), a genome-scale metabolic model of Limosilactobacillus reuteri. It holds 8 reactions and 8 genes.

1. ATP:L-aspartate 4-phosphotransferase (rxn00337_c0), EC 2.7.2.4
   ATP + L-Aspartate ⇌ ADP + 4-Phospho-L-aspartate  (cytosol)
   Genes: QQR14984_1

2. L-Aspartate-4-semialdehyde:NADP+ oxidoreductase (phosphorylating) (rxn01643_c0), EC 1.2.1.11
   Phosphate + NADP + L-Aspartate4-semialdehyde ⇌ H+ + NADPH + 4-Phospho-L-aspartate  (cytosol)
   Genes: QQR14977_1

3. L-Aspartate-4-semialdehyde hydro-lyase (adding pyruvate and cyclizing) (rxn01644_c0), EC 4.3.3.7, 4.2.1.52
   Pyruvate + L-Aspartate4-semialdehyde → H2O + H+ + (2S,4S)-4-Hydroxy-2,3,4,5-tetrahydrodipicolinate  (cytosol)
   Genes: QQR14980_1

4. 2,3,4,5-Tetrahydrodipicolinate:NAD+ oxidoreductase (rxn02928_c0), EC 1.17.1.8, 1.3.1.26
   H+ + NADH + (2S,4S)-4-Hydroxy-2,3,4,5-tetrahydrodipicolinate → H2O + NAD + tetrahydrodipicolinate  (cytosol)
   Genes: QQR14979_1

5. 2,3,4,5-Tetrahydrodipicolinate:NADP+ oxidoreductase (rxn02929_c0), EC 1.17.1.8, 1.3.1.26
   H+ + NADPH + (2S,4S)-4-Hydroxy-2,3,4,5-tetrahydrodipicolinate → H2O + NADP + tetrahydrodipicolinate  (cytosol)
   Genes: QQR14979_1

6. N-Succinyl-LL-2,6-diaminoheptanedioate amidohydrolase (rxn01973_c0), EC 3.5.1.18
   H2O + N-Succinyl-L-2,6-diaminopimelate → Succinate + LL-2,6-Diaminopimelate  (cytosol)
   Genes: QQR15230_1 or QQR15413_1

7. LL-2,6-Diaminoheptanedioate 2-epimerase (rxn01974_c0), EC 5.1.1.7
   LL-2,6-Diaminopimelate ⇌ meso-2,6-Diaminopimelate  (cytosol)
   Genes: QQR14985_1

8. meso-2,6-diaminoheptanedioate carboxy-lyase (L-lysine-forming) (rxn00313_c0), EC 4.1.1.20
   H+ + meso-2,6-Diaminopimelate → CO2 + L-Lysine  (cytosol)
   Genes: QQR14983_1

Genes: QQR14983_1, QQR14984_1, QQR14977_1, QQR14980_1, QQR15230_1, QQR15413_1, QQR14985_1, QQR14979_1